Bile acid biosynthesis in Homo sapiens (part 1 of 2)
Subsystem of model (SysBioChalmers/EnzymeConstrained_humanModels), a genome-scale metabolic model of Homo sapiens. It holds 202 reactions and 95 genes.

reaction | equation | compartment | EC | gene rule | PMID
HMR_1581 | cholesterol + H+ + NADPH + O2 -> 7alpha-hydroxycholesterol + H2O + NADP+ | endoplasmic reticulum | 1.14.13.17 | CYP7A1 | 1591235, 2106520, 7288293
HMR_1584 | 7alpha-hydroxycholesterol + NAD+ -> 7alpha-hydroxycholest-4-en-3-one + H+ + NADH | endoplasmic reticulum | 1.1.1.181 | HSD3B7 | -
HMR_1589 | 7alpha-hydroxycholest-4-en-3-one + H+ + NADPH + O2 -> 7alpha,12alpha-dihydroxycholest-4-en-3-one + H2O + NADP+ | endoplasmic reticulum | 1.14.13.95 | CYP8B1 | 1591235, 6806291
HMR_1590 | 7alpha-hydroxycholest-4-en-3-one + H+ + NADH + O2 -> 7alpha,12alpha-dihydroxycholest-4-en-3-one + H2O + NAD+ | endoplasmic reticulum | 1.14.13.95 | CYP8B1 | -
r0672: Cholest-5-Ene-3Beta, 7Alpha-Diol:NAD+ 3-Oxidoreductase Bile Acid Biosynthesis | 25-hydroxycholesterol + NADP+ <-> 7alpha-hydroxycholest-4-en-3-one + H+ + NADPH | endoplasmic reticulum | 1.1.1.181 | HSD3B7 | 12679481
HMR_1585 | 7alpha-hydroxycholesterol + NADP+ -> 7alpha-hydroxycholest-4-en-3-one + H+ + NADPH | endoplasmic reticulum | 1.1.1.181 | HSD3B7 | 12679481
HMR_1595 | 7alpha,12alpha-dihydroxycholest-4-en-3-one + H+ + NADPH -> 7alpha,12alpha-dihydroxy-5beta-cholestan-3-one + NADP+ | cytosol | 1.3.1.3, 1.3.99.6 | AKR1D1 | 7508385
HMR_1598 | 7alpha,12alpha-dihydroxy-5beta-cholestan-3-one + H+ + NADH -> 5beta-cholestan-3alpha,7alpha,12alpha-triol + NAD+ | cytosol | 1.1.1.50 | AKR1C4 | 1591235, 3459552
HMR_1604 | 5beta-cholestan-3alpha,7alpha,12alpha-triol + H+ + NADPH + O2 -> 5beta-cholestane-3alpha,7alpha,12alpha,26-tetrol + H2O + NADP+ | cytosol | 1.14.13.15 | CYP27A1 | 1591235, 271969, 4026854, 7077149
HMR_1608 | 5beta-cholestane-3alpha,7alpha,12alpha,26-tetrol + NAD+ -> 3alpha,7alpha,12alpha-trihydroxy-5beta-cholestan-26-al + H+ + NADH | cytosol | 1.14.13.15 | CYP27A1 | 1591235, 6338006
HMR_1611 | 3alpha,7alpha,12alpha-trihydroxy-5beta-cholestan-26-al + H2O + NAD+ -> 3alpha,7alpha,12alpha-trihydroxy-5beta-cholestanate + 2 H+ + NADH | cytosol | 1.14.13.15 | CYP27A1 | 1591235, 5723340, 5914340
HMR_1627: Cholate Coenzyme A Ligase | 3alpha,7alpha,12alpha-trihydroxy-5beta-cholestanate + ATP + CoA -> 25(R)THCA-CoA + AMP + PPi | cytosol | 6.2.1.7 | SLC27A5 or SLC27A2 | 10479480, 10749848, 11980911
RE3346C: Aldehyde Dehydrogenase (NAD+) | 3alpha,7alpha,12alpha-trihydroxy-5beta-cholestanate + 2 H+ + NADH <-> H2O + NAD+ + 3alpha,7alpha,12alpha-trihydroxy-5beta-cholestan-27-al | cytosol | 1.2.1.3 | ALDH3A1 or ALDH9A1 | 1591235
HMR_1803 | 3alpha,7alpha,12alpha-trihydroxy-5beta-cholestan-26-al + H+ + NADH <-> 5beta-cholestane-3alpha,7alpha,12alpha,27-tetraol + NAD+ | cytosol | 1.14.13.15 | CYP27A1 | 9660774
HMR_1804 | 5beta-cholestane-3alpha,7alpha,12alpha,27-tetraol + H+ + NADPH + O2 -> 5beta-cholestane-3alpha,7alpha,12alpha,27,27-pentaol + H2O + NADP+ | cytosol | 1.14.13.- | CYP2E1 or CYP27A1 | 9210654, 9660774
HMR_1599 | 7alpha,12alpha-dihydroxy-5beta-cholestan-3-one + H+ + NADPH -> 5beta-cholestan-3alpha,7alpha,12alpha-triol + NADP+ | cytosol | 1.1.1.50, 1.1.1.213 | AKR1C2 or AKR1C1 or AKR1C3 or AKR1C4 | 1591235, 3459552
HMR_1605 | 5beta-cholestan-3alpha,7alpha,12alpha-triol + H+ + NADPH + O2 -> 5beta-cholestane-3alpha,7alpha,12alpha,26-tetrol + H2O + NADP+ | mitochondria | 1.14.13.15 | CYP27A1 | 1708392, 2019602, 9660774
HMR_1609 | 5beta-cholestane-3alpha,7alpha,12alpha,26-tetrol + NAD+ -> 3alpha,7alpha,12alpha-trihydroxy-5beta-cholestan-26-al + H+ + NADH | mitochondria | 1.14.13.15 | CYP27A1 | -
HMR_1613 | 3alpha,7alpha,12alpha-trihydroxy-5beta-cholestan-26-al + NADH + O2 -> 3alpha,7alpha,12alpha-trihydroxy-5beta-cholestanate + H2O + NAD+ | mitochondria | 1.14.13.15 | CYP27A1 | -
RE2626M | 3alpha,7alpha,12alpha-trihydroxy-5beta-cholestan-27-al + H2O + NADP+ <-> 3alpha,7alpha,12alpha-trihydroxy-5beta-cholestanate + 2 H+ + NADPH | mitochondria | - | CYP27A1 | 9210654, 9660774
RE3346M: Aldehyde Dehydrogenase (NAD+) | 3alpha,7alpha,12alpha-trihydroxy-5beta-cholestanate + 2 H+ + NADH -> 3alpha,7alpha,12alpha-trihydroxy-5beta-cholestan-27-al + H2O + NAD+ | mitochondria | 1.2.1.3 | ALDH2 or ALDH1B1 or ALDH7A1 | 1591235
HMR_1806 | 3alpha,7alpha,12alpha-trihydroxy-5beta-cholestan-27-al + H+ + NADH <-> 5beta-cholestane-3alpha,7alpha,12alpha,27-tetraol + NAD+ | mitochondria | 1.14.13.15 | CYP27A1 | 9660774
HMR_1802 | 5beta-cholestan-3alpha,7alpha,12alpha-triol + H+ + NADPH + O2 <-> 5beta-cholestane-3alpha,7alpha,12alpha,27-tetraol + H2O + NADP+ | mitochondria | 1.14.13.- | CYP2E1 or CYP27A1 | 9660774, 9210654
HMR_1805 | 5beta-cholestane-3alpha,7alpha,12alpha,27-tetraol + H+ + NADPH + O2 -> 5beta-cholestane-3alpha,7alpha,12alpha,27,27-pentaol + H2O + NADP+ | mitochondria | 1.14.13.- | CYP2E1 or CYP27A1 | 9210654, 9660774
HMR_1807: Cholestanetriol 26-Monooxygenase | 3alpha,7alpha,12alpha-trihydroxy-5beta-cholestan-27-al + H2O <-> 5beta-cholestane-3alpha,7alpha,12alpha,27,27-pentaol | mitochondria | 1.14.13.15 | CYP27A1 | 9210654, 9660774
RE2625M | 5beta-cholestane-3alpha,7alpha,12alpha,26-tetrol + NAD+ <-> 3alpha,7alpha,12alpha-trihydroxy-5beta-cholestan-27-al + H+ + NADH | mitochondria | 1.14.13.67 | CYP27A1 | 9660774
HMR_1614 | 3alpha,7alpha,12alpha-trihydroxy-5beta-cholestan-26-al + NADPH + O2 -> 3alpha,7alpha,12alpha-trihydroxy-5beta-cholestanate + H2O + NADP+ | mitochondria | 1.14.13.15 | CYP27A1 | 1708392, 9660774
HMR_1610 | 5beta-cholestane-3alpha,7alpha,12alpha,26-tetrol + NADP+ -> 3alpha,7alpha,12alpha-trihydroxy-5beta-cholestan-26-al + H+ + NADPH | mitochondria | 1.14.13.15 | CYP27A1 | 1708392, 9660774
RE3251M: RE3251 | 5beta-cholestane-3alpha,7alpha,12alpha,26-tetrol + H+ + NADPH + O2 -> 5beta-cholestane-3alpha,7alpha,12alpha,27,27-pentaol + H2O + NADP+ | mitochondria | - | CYP27A1 | 9210654, 9660774
HMR_1624 | 3alpha,7alpha,12alpha-trihydroxy-5beta-cholestanate + ATP + CoA -> 25(R)THCA-CoA + AMP + PPi | endoplasmic reticulum | 6.2.1.7 | SLC27A5 or SLC27A2 | 10198260, 3183523, 8301225
HMR_1625 | 3alpha,7alpha,12alpha-trihydroxy-5beta-cholestanate + ATP + CoA -> 25(R)THCA-CoA + AMP + PPi | peroxisome | 6.2.1.7 | SLC27A5 or SLC27A2 | -
HMR_1632 | 25(R)THCA-CoA -> 25(S)THCA-CoA | peroxisome | 5.1.99.4 | AMACR | 11864182, 11060344, 10709654
HMR_1638 | 25(S)THCA-CoA + FADH2 + O2 -> 3alpha,7alpha,12alpha-trihydroxy-5beta-cholest-24-enoyl-CoA + FAD + 2 H2O | peroxisome | 1.3.3.6, 1.17.99.- | ACOX3 or ACOX1 | -
HMR_1642 | 3alpha,7alpha,12alpha-trihydroxy-5beta-cholest-24-enoyl-CoA + H2O -> (24R,25R)3alpha,7alpha,12alpha,24-tetrahydroxy-5beta-cholestanoyl-CoA | peroxisome | 4.2.1.107 | ACAA1 or EHHADH or HSD17B4 | 8902629
HMR_1646 | (24R,25R)3alpha,7alpha,12alpha,24-tetrahydroxy-5beta-cholestanoyl-CoA + NAD+ -> 3alpha,7alpha,12alpha-trihydroxy-5beta-24-oxocholestanoyl-CoA + H+ + NADH | peroxisome | 1.1.1.35, 1.1.1.211 | ACAA1 or EHHADH or HSD17B4 | 11330072
HMR_1652 | 3alpha,7alpha,12alpha-trihydroxy-5beta-24-oxocholestanoyl-CoA + CoA -> choloyl-CoA + propanoyl-CoA | peroxisome | 2.3.1.176, 2.3.1.16 | ACAA1 or SCP2 or MYO5B | 1121274, 11356164, 6378901
HMR_1663 | choloyl-CoA + H2O -> cholate + CoA + H+ | peroxisome | 3.1.2.27 | ACOT8 | 11454857, 10944470, 10817395, 11673457
HMR_1667 | choloyl-CoA + taurine -> CoA + taurocholate | peroxisome | 2.3.1.65 | BAAT | 10884298, 12239217, 12543708, 15026425, 3741411, 6884990
BAAT1x: Bile Acid Coenzyme A: Amino Acid N-Acyltransferase | choloyl-CoA + glycine -> CoA + glycocholate | peroxisome | 2.3.1.65 | BAAT | -
HSD17B4x: Hydroxysteroid (17-Beta) Dehydrogenase 4 | 3alpha,7alpha,12alpha-trihydroxy-5beta-cholest-24-enoyl-CoA + H+ + NADPH + O2 -> 3alpha,7alpha,12alpha-trihydroxy-5beta-24-oxocholestanoyl-CoA + H2O + NADP+ | peroxisome | 3.10.1.1 | HSD17B4 | -
HMR_1639 | 25(S)THCA-CoA + O2 -> 3alpha,7alpha,12alpha-trihydroxy-5beta-cholest-24-enoyl-CoA + H2O2 | peroxisome | 1.3.3.6, 1.17.99.- | ACOX3 or ACOX1 | 11356170, 8943006
HMR_1635: Alpha-Methylacyl Coenzyme A Racemase | 25(R)THCA-CoA -> 25(S)THCA-CoA | mitochondria | 5.1.99.4 | AMACR | 11864182, 11060344, 10709654
HMR_1637: Acyl Coenzyme A Oxidase | 25(S)THCA-CoA + O2 -> 3alpha,7alpha,12alpha-trihydroxy-5beta-cholest-24-enoyl-CoA + H2O2 | mitochondria | 1.3.3.6, 1.17.99.- | ACOX3 or ACOX1 | 10709654
HMR_1653: Propanoyl Coenzyme A C-Acyltransferase | 3alpha,7alpha,12alpha-trihydroxy-5beta-24-oxocholestanoyl-CoA + CoA -> choloyl-CoA + propanoyl-CoA | mitochondria | 2.3.1.176, 2.3.1.16 | ACAA1 or SCP2 or MYO5B | 1121274, 11356164, 6378901
HMR_1662 | choloyl-CoA + H2O -> cholate + CoA + H+ | mitochondria | 3.1.2.27 | ACOT8 | 11454857, 10944470, 10817395, 11673457
HMR_3799 | H2O + propanoyl-CoA -> CoA + H+ + propanoate | mitochondria | 3.1.2.2 | ACOT7 or ACOT2 or BAAT or ACOT4 or ACOT1 or ACOT6 | 11013297
HMR_1659 | ATP [cytosol] + choloyl-CoA [cytosol] + H2O [cytosol] -> ADP [cytosol] + choloyl-CoA [peroxisome] + Pi [cytosol] | several | - | IDH3G or PDZD4 or ABCD1 or SLC6A8 or PNCK or DUSP9 or SSR4 or SRPK3 or BCAP31 or PLXNB3 or L1CAM | 18619829
HMR_1660 | choloyl-CoA + H2O -> cholate + CoA + H+ | cytosol | 3.1.2.27 | ACOT8 | 10884298
HMR_1830 | cholate + H2O + NADP+ -> 3alpha,12alpha-dihydroxy-5beta-cholanate + H+ + NADPH + O2 | cytosol | 1.14.13.17 | CYP7A1 | 12393855, 11344576
HMR_1832 | 3alpha,12alpha-dihydroxy-5beta-cholanate + ATP + CoA <-> AMP + deoxycholoyl-CoA + PPi | cytosol | 6.2.1.7 | SLC27A5 or SLC27A2 | 6639941
HMR_1835 | CoA + H+ + taurodeoxycholate <-> deoxycholoyl-CoA + taurine | cytosol | 2.3.1.65 | BAAT | 11980911, 10884298
HMR_1668 | choloyl-CoA + taurine -> CoA + taurocholate | cytosol | 2.3.1.65 | BAAT | 10884298, 12239217, 12543708, 15026425, 3741411, 6884990
TCASULT: Taurocholic acid sulfotransferase | PAPS + taurocholate -> H+ + PAP + Taurocholic acid 3-sulfate | cytosol | 2.8.2.14 | SULT2A1 | 16949895, 19131563, 25210150
HMR_1843 | PAPS + taurolithocholate <-> PAP + sulfotaurolithocholate | cytosol | 2.8.2.14 | SULT2A1 | -
HMR_1723 | chenodeoxycholoyl-CoA + taurine -> CoA + taurochenodeoxycholate | cytosol | 2.3.1.65 | BAAT | 12810727, 6884990
TCDCA6AH: Taurochenodeoxycholic acid 6alpha-hydroxylase | NADPH + O2 + taurochenodeoxycholate -> H2O + NADP+ + Taurohyocholic acid; N-(3alpha,6alpha,7alpha-Trihydroxy-5beta-cholan-24-oyl)taurine | cytosol | 1.14.13.97 | CYP3A4 | 10216279, 17263554
TCDCASULT: Taurochenodeoxycholic acid sulfotransferase | PAPS + taurochenodeoxycholate -> H+ + PAP + Taurochenodeoxycholic acid 3-sulfate | cytosol | 2.8.2.14 | SULT2A1 | 16949895, 19131563, 25210150
HMR_1841 | AMP + H+ + PPi + taurolithocholate <-> ATP + lithocholate + taurine | cytosol | 6.2.1.-, 2.3.1.65 | BAAT | 11980911
HMR_1838: Lithocholic acid 1beta-hydroxylase | 2 H+ + lithocholate + NADPH + O2 -> H2O + hyodeoxycholate + NADP+ | cytosol | 1.14.13.97 | CYP3A4 | -
HDCA24GSc: UDP-Glucuronosyltransferase (UGT) cytosolic (hyodeoxycholic acid) | hyodeoxycholate + UDP-glucuronate -> H+ + UDP + Hyodeoxycholic acid-24glucuronide, HDCA-24G | cytosol | 2.4.1.17 | UGT2A3 or UGT2A1 | 10529008, 8244999, 21995321, 23756265
HDCA6GSc: UDP-Glucuronosyltransferase (UGT) cytosolic (hyodeoxycholic acid) | hyodeoxycholate + UDP-glucuronate -> H+ + UDP + Hyodeoxycholic acid-6glucuronide, HDCA-6G | cytosol | 2.4.1.17 | UGT2A3 or UGT2B4 or UGT2B7 or UGT2A1 | 10529008, 8244999, 23756265
HMR_1839 | H+ + lithocholate + NADPH + O2 -> 3alpha,12alpha-dihydroxy-5beta-cholanate + H2O + NADP+ | cytosol | 1.14.13.95 | CYP8B1 | 11980911
HMR_1834: Glycodeoxycholate Amidohydrolase | 3alpha,12alpha-dihydroxy-5beta-cholanate + glycine + H+ <-> glycodeoxycholate + H2O | cytosol | 3.5.1.24 | - | -
GDCASULT: Glycodeoxycholic acid sulfotransferase | glycodeoxycholate + PAPS -> H+ + PAP + Glycodeoxycholic acid 3-sulfate | cytosol | 2.8.2.14 | SULT2A1 | 16949895, 19131563, 25210150
3DHDCAS: 3-dehydro-deoxycholic acid formation | 3alpha,12alpha-dihydroxy-5beta-cholanate + H+ + NADPH + O2 -> 2 H2O + NADP+ + 3-dehydro-Deoxycholate | cytosol | 1.14.13.97 | CYP3A4 | 15708356, 17263554
DCA24GSc: UDP-Glucuronosyltransferase (UGT) cytosolic (deoxycholic acid) | 3alpha,12alpha-dihydroxy-5beta-cholanate + UDP-glucuronate -> UDP + Deoxycholic acid-24glucuronide, CDA-24G | cytosol | 2.4.1.17 | UGT2B7 or UGT2A1 | 23756265, 21995321
DCA3GSc: UDP-Glucuronosyltransferase (UGT) cytosolic (deoxycholic acid) | 3alpha,12alpha-dihydroxy-5beta-cholanate + UDP-glucuronate -> UDP + Deoxycholic acid-3glucuronide, CDA-3G | cytosol | 2.4.1.17 | UGT2B7 or UGT2A1 | 23756265, 21995321
DCASULT: Deoxycholic acid sulfotransferase | 3alpha,12alpha-dihydroxy-5beta-cholanate + PAPS -> H+ + PAP + Deoxycholic acid 3-sulfate | cytosol | 2.8.2.14 | SULT2A1 | 16949895, 19131563, 25210150
HMR_1844 | AMP + glycolithocholate + H+ + PPi <-> ATP + glycine + lithocholate | cytosol | 6.2.1.-, 2.3.1.65 | BAAT | 11980911
HMR_1670 | choloyl-CoA + glycine -> CoA + glycocholate | cytosol | 2.3.1.65 | BAAT | 10884298, 12239217, 12543708, 15026425, 3741411, 6884990
GCASULT: Glycocholic acid sulfotransferase | glycocholate + PAPS -> H+ + PAP + Glycocholic acid 3-sulfate | cytosol | 2.8.2.14 | SULT2A1 | 16949895, 19131563, 25210150
HMR_1722 | chenodeoxycholoyl-CoA + glycine -> CoA + glycochenodeoxycholate | cytosol | 2.3.1.65 | BAAT | 12810727, 6884990
GCDCASULT: Glycochenodeoxycholic acid sulfotransferase | glycochenodeoxycholate + PAPS -> H+ + PAP + Glycochenodeoxycholic acid 3-sulfate | cytosol | 2.8.2.14 | SULT2A1 | 16949895, 19131563, 25210150
HC02196c: Formation of Glycoursodeoxycholate | glycine + Ursodeoxycholyl Coenzyme A -> CoA + glycoursodeoxycholate | cytosol | - | BAAT | 11344576, 6631218
HC02196te: Transport of Bile Acid, Glycoursodeoxycholate, Active Transport | ATP [cytosol] + glycoursodeoxycholate [cytosol] + H2O [cytosol] -> ADP [cytosol] + glycoursodeoxycholate [extracellular] + H+ [cytosol] + Pi [cytosol] | several | - | ABCB11 or ABCC3 or ABCC11 | 19498215
GUDCASULT: Glycoursodeoxycholic acid sulfotransferase | glycoursodeoxycholate + PAPS -> H+ + PAP + Glycoursodeoxycholic acid 3-sulfate | cytosol | 2.8.2.14 | SULT2A1 | 16949895, 19131563, 25210150
3DHLCAS: 3-dehydro-lithocholic acid formation | H+ + lithocholate + NADPH + O2 -> 2 H2O + NADP+ + 3-dehydro-Lithocholate | cytosol | 1.14.13.97 | CYP3A4 | 15708356, 17263554
LCA24GSc: UDP-Glucuronosyltransferase (UGT) cytosolic (lithocholic acid) | lithocholate + UDP-glucuronate -> UDP + Lithocholic acid-24glucuronide, CDCA-24G | cytosol | 2.4.1.17 | UGT2A3 or UGT2B7 or UGT2A1 | 17058234, 23756265, 25210150
LCA3GSc: UDP-Glucuronosyltransferase (UGT) cytosolic (lithocholic acid) | lithocholate + UDP-glucuronate -> UDP + Lithocholic acid-3glucuronide, CDCA-3G | cytosol | 2.4.1.17 | UGT2A3 or UGT2B7 or UGT2A1 | 17058234, 23756265, 25210150, 16749861, 10529008, 21995321
LCASULT: Lithocholic acid sulfotransferase | lithocholate + PAPS -> H+ + PAP + Lithocholic acid 3-sulfate | cytosol | 2.8.2.14 | SULT2A1 | 16949895, 19131563, 25210150
HMR_3911 | H+ + NADH + taurine <-> H2O + hypotaurine + NAD+ | cytosol | 1.8.1.3 | - | 13979247, 16680556, 7295801
HMR_4679 | cysteamine + O2 <-> H+ + hypotaurine | cytosol | 1.13.11.19 | ADO | 17153586, 17581819, 3657558
HC02195c: Formation of Tauroursodeoxycholate | taurine + Ursodeoxycholyl Coenzyme A -> CoA + tauroursodeoxycholate | cytosol | - | BAAT | 11344576, 6631218
HC02195te: Transport of Bile Acid, Tauroursodeoxycholate, Active Transport | ATP [cytosol] + H2O [cytosol] + tauroursodeoxycholate [cytosol] -> ADP [cytosol] + H+ [cytosol] + Pi [cytosol] + tauroursodeoxycholate [extracellular] | several | - | ABCB11 or ABCC3 or ABCC11 | 19498215
TUDCASULT: Tauroursodeoxycholic acid sulfotransferase | PAPS + tauroursodeoxycholate -> H+ + PAP + Tauroursodeoxycholic acid 3-sulfate | cytosol | 2.8.2.14 | SULT2A1 | 16949895, 19131563, 25210150
3DHCAS: 3-dehydrocholic acid formation | cholate + H+ + NADPH + O2 -> 2 H2O + NADP+ + 3-Dehydrocholic acid; 3oxo-7alpha,12alpha-Dihydroxy-5beta-cholan-24-oic acid | cytosol | 1.14.13.97 | CYP3A4 | 15708356, 17263554
CA24GSc: UDP-Glucuronosyltransferase (UGT) cytosolic (cholic acid) | cholate + UDP-glucuronate -> UDP + Cholic acid-24glucuronide, CA-24G | cytosol | 2.4.1.17 | UGT2A1 | 10529008, 8244999, 21995321, 23756265
CASULT: Cholic acid sulfotransferase | cholate + PAPS -> H+ + PAP + Cholic acid 3-sulfate | cytosol | 2.8.2.14 | SULT2A1 | 16949895, 19131563, 25210150
HMR_1673 | 7alpha-hydroxycholest-4-en-3-one + H+ + NADPH -> 7alpha-hydroxy-5beta-cholestan-3-one + NADP+ | cytosol | 1.3.1.3, 1.3.99.6 | AKR1D1 | 7508385
HMR_1676 | 7alpha-hydroxy-5beta-cholestan-3-one + H+ + NADPH -> 5beta-cholestane-3alpha,7alpha-diol + NADP+ | cytosol | 1.1.1.213, 1.1.1.50 | AKR1C2 or AKR1C1 or AKR1C3 or AKR1C4 | 1554355, 1591235, 3459552
HMR_1681: Cholestanetriol 26-Monooxygenase | 5beta-cholestane-3alpha,7alpha-diol + H+ + NADPH + O2 -> 5beta-cholestane-3alpha,7alpha,26-triol + H2O + NADP+ | cytosol | 1.14.13.15 | CYP27A1 | 1708392, 2019602, 9660774
HMR_1684 | 3alpha,7alpha-dihydroxy-5beta-cholestan-26-al + H+ + NADH <-> 5beta-cholestane-3alpha,7alpha,26-triol + NAD+ | cytosol | 1.1.1.1 | ADHFE1 or ADH6 or ADH1A or ADH7 or ADH1B or ADH5 or ADH4 or ADH1C | 5487878, 6338006, 6379302
HMR_1678 | 7alpha-hydroxy-5beta-cholestan-3-one + H+ + NADH -> 5beta-cholestane-3alpha,7alpha-diol + NAD+ | cytosol | 1.1.1.50 | AKR1C4 | 1554355, 1591235, 3459552
HMR_1682 | 5beta-cholestane-3alpha,7alpha-diol + H+ + NADPH + O2 -> 5beta-cholestane-3alpha,7alpha,26-triol + H2O + NADP+ | mitochondria | 1.14.13.15 | CYP27A1 | 1708392, 2019602, 9660774
HMR_1685: Cholestanetriol 26-Monooxygenase | 5beta-cholestane-3alpha,7alpha,26-triol + NADP+ -> 3alpha,7alpha-dihydroxy-5beta-cholestan-26-al + H+ + NADPH | mitochondria | 1.14.13.15 | CYP27A1 | 1708392, 9660774
HMR_1693 | 3alpha,7alpha-dihydroxy-5beta-cholestan-26-al + NADPH + O2 -> 3alpha,7alpha-dihydroxy-5beta-cholestanate + H2O + NADP+ | mitochondria | 1.14.13.15 | CYP27A1 | 1708392, 9660774
RE1807M: RE1807 | 3alpha,7alpha-dihydroxy-5beta-cholestan-26-al + H2O + NADP+ <-> 3alpha,7alpha-dihydroxy-5beta-cholestanate + 2 H+ + NADPH | mitochondria | 1.14.13.67 | CYP27A1 | 9660774
RE1804M | 5beta-cholestane-3alpha,7alpha,26-triol + NAD+ <-> 3alpha,7alpha-dihydroxy-5beta-cholestan-26-al + H+ + NADH | mitochondria | 1.5.3.11 | CYP27A1 | 9660774
P45027A15m: 5-Beta-Cytochrome P450, Family 27, Subfamily A, Polypeptide 1 | 5beta-cholestane-3alpha,7alpha,26-triol + H+ + NADPH + O2 -> 3alpha,7alpha-dihydroxy-5beta-cholestan-26-al + 2 H2O + NADP+ | mitochondria | 1.14.13.15 | CYP27A1 | -
HMR_1687 | 5beta-cholestane-3alpha,7alpha-diol + H+ + NADPH + O2 -> 5beta-cholestane-3alpha,7alpha,27-triol + H2O + NADP+ | mitochondria | 1.14.13.15 | CYP27A1 | 11454857
HMR_1689 | 5beta-cholestane-3alpha,7alpha,27-triol + NAD+ -> 3alpha,7alpha-dihydroxy-5beta-cholestan-27-al + H+ + NADH | mitochondria | 1.14.13.15 | CYP27A1 | 9660774
HMR_1691 | 3alpha,7alpha-dihydroxy-5beta-cholestan-27-al + H2O + NADP+ -> 3alpha,7alpha-dihydroxy-5beta-cholestanate + H+ + NADPH | mitochondria | 1.14.13.15 | CYP27A1 | 9660774
HMR_1692 | 3alpha,7alpha-dihydroxy-5beta-cholestan-26-al + H2O + NAD+ <-> 3alpha,7alpha-dihydroxy-5beta-cholestanate + 2 H+ + NADH | cytosol | 1.2.1.3 | ALDH3A2 or ALDH2 or ALDH1B1 or ALDH9A1 or ALDH7A1 | 11182138, 8155713, 9538213
HMR_1697 | 3alpha,7alpha-dihydroxy-5beta-cholestanate + ATP + CoA -> 25(R)DHCA-CoA + AMP + PPi | cytosol | 6.2.1.28, 6.2.1.7 | SLC27A5 or SLC27A2 | 10479480, 10749848, 11980911